One subsystem of AGORA2 Klebsiella pneumoniae subsp pneumoniae KPNIH6, a genome-scale metabolic model of Klebsiella pneumoniae subsp pneumoniae KPNIH6, version 2.01: 38 reactions and 35 genes.
Reactions are grouped by the subsystem they have in other AGORA2 strains.

- ATP + Cobinamide + H+ ⇌ Adenosyl cobinamide + triphosphate(5-) in the cytoplasm. Cobinamide adenyltransferase (EC 2.5.1.17), encoded by KPNIH6_RS09040.
- adenosyl-cobyric acid + 1-Aminopropan-2-ol ⇌ Adenosyl cobinamide + H2O in the cytoplasm. adenosylcobinamide amidohydrolase (EC 3.5.1.90), encoded by WP_002898593.1.
- Adenosyl cobinamide + ATP → Adenosyl cobinamide phosphate + ADP + H+ in the cytoplasm. Adenosyl cobinamide kinase (EC 2.7.1.156), encoded by KPNIH6_RS02030 or KPNIH6_RS21710 or WP_002912697.1 or WP_002888368.1.
- Adenosyl cobinamide phosphate + GTP + H+ → Adenosine-GDP-cobinamide + Diphosphate in the cytoplasm. Adenosyl cobinamide phosphate guanyltransferase (EC 2.7.1.156), encoded by 1087445.3.5209_35.peg.
- Adenosine-GDP-cobinamide + N1-(alpha-D-ribosyl)-5,6-dimethylbenzimidazole → Adenosylcobalamin + GMP + H+ in the cytoplasm. Adenosylcobalamin 5-phosphate synthase (EC 3.1.3.73), encoded by 1087445.3.5148_37.peg.
- ATP + Cob(I)alamin + H+ ⇌ Adenosylcobalamin + triphosphate(5-) in the cytoplasm. cob(I)alamin adenosyltransferase (EC 2.5.1.17), no gene assigned.
- Adenosyl cobinamide + GTP → Adenosyl cobinamide phosphate + GDP + H+ in the cytoplasm. Adenosyl cobinamide kinase (GTP) (EC 2.7.1.156), encoded by KPNIH6_RS02030 or WP_002912697.1 or KPNIH6_RS21710 or WP_002888368.1.
- 2 Cob(I)alamin + H+ + NAD+ ⇌ 2 Cob(II)alamin + NADH in the cytoplasm. NADH cobIIalamin oxidoreductase (EC 1.16.1.4), encoded by KPNIH6_RS19010.
- S-Adenosyl-L-methionine + cobalt-precorrin 3 → S-Adenosyl-L-homocysteine + cobalt-precorrin 4 in the cytoplasm. precorrin-3B C17-methyltransferase (EC 2.1.1.131), encoded by 1087445.3.5218_9.peg or 1087445.3.5219_9.peg.
- S-Adenosyl-L-methionine + Precorrin 1 ⇌ S-Adenosyl-L-homocysteine + dihydrosirohydrochlorin in the cytoplasm. S adenosyl L methionine precorrin 1 C methyltransferase, encoded by KPNIH6_RS15060 or KPNIH6_RS18765.
- S-Adenosyl-L-methionine + Uroporphyrinogen III ⇌ S-Adenosyl-L-homocysteine + H+ + Precorrin 1 in the cytoplasm. S adenosyl L methionine uroporphyrinogen III C methyltransferase, encoded by KPNIH6_RS15060 or KPNIH6_RS18765.
- S-Adenosyl-L-methionine + dihydrosirohydrochlorin → S-Adenosyl-L-homocysteine + H+ + Precorrin 3 A in the cytoplasm. precorrin-2 C20-methyltransferase (EC 2.1.1.130), encoded by 1087445.3.5215.peg.
- dihydrosirohydrochlorin + NAD+ → H+ + NADH + sirohydrochlorin in the cytoplasm. sirohydrochlorin dehydrogenase (NAD) (EC 1.3.1.76, 2.1.1.107), encoded by 1087445.3.1825_1.peg or 1087445.3.1825_1.peg or 1087445.3.2568_1_2.peg or 1087445.3.2568_1_2.peg.
- Co2+ + sirohydrochlorin → cobalt-precorrin 2 + H+ in the cytoplasm. sirohydrochlorin cobaltochelatase, irreversible (EC 4.99.1.3), encoded by 1087445.3.5216_3.peg.
- Fe2+ + sirohydrochlorin → 3 H+ + Siroheme in the cytoplasm. sirohydrochlorin ferrochelatase (EC 2.1.1.107, 1.3.1.76, 4.99.1.4), encoded by KPNIH6_RS15060 or KPNIH6_RS01995 or KPNIH6_RS18765.
- S-Adenosyl-L-methionine + cobalt-precorrin 4 → S-Adenosyl-L-homocysteine + cobalt-precorrin 5 + H+ in the cytoplasm. precorrin-4 C11-methyltransferase (EC 2.1.1.133), no gene assigned.
- S-Adenosyl-L-methionine + cobalt-precorrin 5 + H2O → Acetaldehyde + S-Adenosyl-L-homocysteine + cobalt-precorrin 6 + H+ in the cytoplasm. precorrin-5 C1-methyltransferase (EC 2.1.1.-), no gene assigned.
- cobalt-precorrin 6 + H+ + NADPH → cobalt-dihydro-precorrin 6 + NADP+ in the cytoplasm. precorrin-6A reductase (EC 1.3.1.54), encoded by 1087445.3.5217_15.peg.
- 2 S-Adenosyl-L-methionine + cobalt-dihydro-precorrin 6 → 2 S-Adenosyl-L-homocysteine + CO2 + cobalt-precorrin 8 + H+ in the cytoplasm. precorrin-6Y C5,15-methyltransferase (decarboxylating) (EC 2.1.1.132), encoded by 1087445.3.5222_21.peg.
- cobalt-precorrin 8 ⇌ Cobyrinate in the cytoplasm. precorrin-8X methylmutase (EC 5.4.1.2), encoded by 1087445.3.5224_24.peg.
- 2 ATP + Cobyrinate + 2 L-glutamine + H2O → 2 ADP + Cob(II)yrinate a,c diamide + 2 L-glutamate + H+ + Diphosphate in the cytoplasm. Cob(II)yrinate a,c-diamide synthase (glutamine-hydrolysing) (EC 6.3.1.-), encoded by 1087445.3.5226_27.peg.
- 2 Cob(II)yrinate a,c diamide + NADH → 2 Cob(I)yrinate a,c diamide + H+ + NAD+ in the cytoplasm. cob(II)yrinic acid a,c-diamide reductase (EC 1.16.8.1), no gene assigned.
- ATP + Cob(I)yrinate a,c diamide + H+ → Adenosyl cobyrinate diamide + triphosphate(5-) in the cytoplasm. cob(I)yrinic acid a,c-diamide adenosyltransferase (EC 2.5.1.17), encoded by 1087445.3.1779_30.peg or 1087445.3.3800_31.peg or 1087445.3.434_30.peg.
- Adenosyl cobyrinate diamide + 4 ATP + 4 L-glutamine + 4 H2O → adenosyl-cobyric acid + 4 ADP + 4 L-glutamate + 4 H+ + 4 phosphate in the cytoplasm. adenosylcobyric acid synthase (glutamine-hydrolysing) (EC 6.3.5.10), encoded by 1087445.3.5210.peg.
- adenosyl-cobyric acid + 1-Aminopropan-2-ol + ATP → Adenosyl cobinamide + ADP + H+ + phosphate in the cytoplasm. adenosylcobinamide-phosphate synthase (EC 6.3.1.10), encoded by 1087445.3.74.peg.
- adenosyl-cobyric acid + D-1-Aminopropan-2-ol O-phosphate + ATP → Adenosyl cobinamide phosphate + ADP + H+ + phosphate in the cytoplasm. adenosylcobinamide-phosphate synthase (EC 6.3.1.10), encoded by 1087445.3.5225_33.peg.
- S-Adenosyl-L-methionine + Cobalt-precorrin-5b → S-Adenosyl-L-homocysteine + cobalt-precorrin 6 in the cytoplasm. Precorrin-5 C1-methyltransferase, step 2, encoded by 1087445.3.5223_13.peg.
- 2 S-Adenosyl-L-methionine + Coproporphyrinogen III → 2 CO2 + 2 5-Deoxyadenosine + 2 L-methionine + Protoporphyrinogen IX in the cytoplasm. Oxygen Independent coproporphyrinogen-III oxidase (EC 1.3.99.22), encoded by KPNIH6_RS09915.
- 3 Fumarate + Protoporphyrinogen IX → Protoporphyrin + 3 Succinate in the cytoplasm. protoporphyrinogen oxidase (anaerobic) (EC 1.3.3.4), encoded by KPNIH6_RS06050.
- ATP + L-threonine → ADP + H+ + L-Threonine O-3-phosphate in the cytoplasm. L threonine kinase (EC 2.7.1.177), no gene assigned.
- H+ + L-Threonine O-3-phosphate → D-1-Aminopropan-2-ol O-phosphate + CO2 in the cytoplasm. threonine-phosphate decarboxylase (EC 4.1.1.81), encoded by 1087445.3.1770.peg.
- S-Adenosyl-L-methionine + Precorrin 3B → S-Adenosyl-L-homocysteine + 3 H+ + Precorrin 4 in the cytoplasm. precorrin-3B C17-methyltransferase (EC 2.1.1.131), encoded by 1087445.3.5218_9.peg or 1087445.3.5219_9.peg.
- S-Adenosyl-L-methionine + Precorrin 4 → S-Adenosyl-L-homocysteine + H+ + Precorrin 5 in the cytoplasm. precorrin-4 C11-methyltransferase (EC 2.1.1.133), encoded by 1087445.3.5220.peg.
- H+ + NADPH + Precorrin 6A → NADP+ + Precorrin 6B in the cytoplasm. precorrin-6A reductase (EC 1.3.1.54), encoded by 1087445.3.5217_15.peg.
- 2 S-Adenosyl-L-methionine + Precorrin 6B → 2 S-Adenosyl-L-homocysteine + CO2 + 2 H+ + Precorrin 8 in the cytoplasm. precorrin-6Y C5,15-methyltransferase (decarboxylating) (EC 2.1.1.132), encoded by 1087445.3.5221_17.peg.
- H+ + Precorrin 8 → Hydrogenobyrinate in the cytoplasm. precorrin-8X methylmutase (EC 5.4.1.2), encoded by 1087445.3.5224_24.peg.
- 2 ATP + 2 L-glutamine + H2O + Hydrogenobyrinate → 2 ADP + 2 L-glutamate + H+ + Hydrogenobyrinate a,c diamide + Diphosphate in the cytoplasm. Hydrogenobyrinate  <=> Hydrogenobyrinate a,c diamide (EC 6.3.5.9, 6.3.5.11), encoded by 1087445.3.5226_27.peg.
- N1-(5-Phospho-alpha-D-ribosyl)-5,6-dimethylbenzimidazole + H2O → phosphate + N1-(alpha-D-ribosyl)-5,6-dimethylbenzimidazole in the cytoplasm. alpha-ribazole 5-phosphate phosphatase (EC 3.1.3.-), encoded by KPNIH6_RS17605.

Subsystem: Vitamin B12 metabolism